Organism: Parabacteroides goldsteinii dnLKV18
Category: Metabolite Pathway / Metabolic
Propagated by homology from SMP0001060

Summary
Phospholipids are membrane components in E. coli. The major phospholipids of E. coli are phosphatidylethanolamine, phosphatidylglycerol, and cardiolipin. All phospholipids contain sn-glycerol-3-phosphate esterified with fatty acids at the sn-1 and sn-2 positions. The reaction starts from a glycerone phosphate (dihydroxyacetone phosphate) produced in glycolysis. The glycerone phosphate is transformed into an sn-glycerol 3-phosphate (glycerol 3 phosphate) by NADPH-driven glycerol-3-phosphate dehydrogenase. sn-Glycerol 3-phosphate is transformed to a 1-acyl-sn-glycerol 3-phosphate (lysophosphatidic acid). This can be achieved by an sn-glycerol-3-phosphate acyltransferase that interacts either with a long-chain acyl-CoA or with an acyl-[acp]. The 1-acyl-sn-glycerol 3-phosphate is transformed into a 1,2-diacyl-sn-glycerol 3-phosphate (phosphatidic acid) through a 1-acylglycerol-3-phosphate O-acyltransferase. This compound is then converted into a CPD-diacylglycerol through a CTP phosphatidate cytididyltransferase. CPD-diacylglycerol can be transformed either into an L-1-phosphatidylserine or an L-1-phosphatidylglycerol-phosphate through a phosphatidylserine synthase or a phosphatidylglycerophosphate synthase, respectively. The L-1-phosphatidylserine transforms into L-1-phosphatidylethanolamine through a phosphatidylserine decarboxylase. On the other hand, L-1-phosphatidylglycerol-phosphate gets transformed into an L-1-phosphatidyl-glycerol through a phosphatidylglycerophosphatase. These 2 products combine to produce a cardiolipin and an ethanolamine. The L-1 phosphatidyl-glycerol can also interact with cardiolipin synthase resulting in a glycerol and a cardiolipin.

Pathway: Phospholipid Biosynthesis CL(14:0/18:1(9Z)/14:0/14:0) (SMP0653205)